One subsystem of AGORA2 Campylobacter coli RM2228, a genome-scale metabolic model of Campylobacter coli RM2228, version 2.01: 10 reactions and 12 genes.

reaction | equation | compartment | EC | gene rule | PMID
D-Glutamate hydro-lyase (cyclizing) | D-Glutamate <=> 5-Oxo-D-proline + Water | cytosol | - | CCO_RS04370 | -
glutamate racemase | D-Glutamate <=> L-glutamate | cytosol | 5.1.1.3 | 306254.7.1212.peg | -
L-Alanine Transaminase | 2-Oxoglutarate + L-alanine <=> L-glutamate + Pyruvate | cytosol | 2.6.1.2 | - | -
ATP:L-glutamate 1-phosphotransferase | ATP + L-glutamate + proton <=> ADP + L-Glutamyl 1-phosphate | cytosol | - | WP_002779153.1 or CCO_RS07000 | -
Glutamine Synthetase | ATP + L-glutamate + Ammonium => ADP + L-glutamine + proton + hydrogenphosphate | cytosol | 6.3.1.2 | 306254.7.230_18.peg | -
L-Glutamate:NADP+ oxidoreductase (transaminating) | 2 L-glutamate + Nicotinamide adenine dinucleotide phosphate <=> 2-Oxoglutarate + L-glutamine + proton + Nicotinamide adenine dinucleotide phosphate - reduced | cytosol | 1.4.1.13 | CCO_RS07700 and CCO_RS07695 | -
glutamate synthase (NADH2) | 2-Oxoglutarate + L-glutamine + proton + Nicotinamide adenine dinucleotide - reduced => 2 L-glutamate + Nicotinamide adenine dinucleotide | cytosol | 1.4.1.13 | 306254.7.1563_1.peg or 306254.7.1564_2.peg | -
Glutamate Decarboxylase | L-glutamate + proton => 4-Aminobutanoate + Carbon dioxide | cytosol | 4.1.1.15 | CCO_RS00860 or speA | -
1-pyrroline-5-carboxylate dehydrogenase | 1-Pyrroline-5-carboxylate + 2 Water + Nicotinamide adenine dinucleotide => L-glutamate + proton + Nicotinamide adenine dinucleotide - reduced | cytosol | 1.5.1.12 | CCO_RS07455 | -
1-pyrroline-5-carboxylate dehydrogenase | L-Glutamate 5-semialdehyde + Water + Nicotinamide adenine dinucleotide => L-glutamate + 2 proton + Nicotinamide adenine dinucleotide - reduced | cytosol | 1.5.1.12 | CCO_RS07455 | -

Genes: WP_002779153.1, CCO_RS07000, 306254.7.230_18.peg, CCO_RS00860, speA, CCO_RS04370, CCO_RS07700, CCO_RS07695, 306254.7.1212.peg, 306254.7.1563_1.peg, 306254.7.1564_2.peg, CCO_RS07455

Subsystem: Glutamate metabolism